One subsystem of Escherichia coli str. K-12 substr. MG1655 (brsynth/rpExtractSink), a genome-scale metabolic model of Escherichia coli K-12: 5 reactions and 9 genes.
The model file names no subsystems; reactions are grouped by the subsystem or pathway that their identifiers have in BiGG, VMH, KEGG or MetaCyc, so a group may be only a fragment of its pathway.

1. R432859D4, EC 3.1.3.5
   GMP + H2O -> guanosine + phosphate  (periplasmic space)
   Genes: APHA_ECOLI or USHA_ECOLI

2. R552B9837, EC 2.4.2.1, 2.4.2.15
   guanine + alpha-D-ribose 1-phosphate <-> guanosine + phosphate  (cytoplasm)
   Genes: DEOD_ECOLI or XAPA_ECOLI

3. R77447400, EC 3.5.4.3
   H(+) + H2O + guanine -> NH4(+) + xanthine  (cytoplasm)
   Genes: GUAD_ECOLI

4. RC632F7CC, EC 1.17.1.4
   xanthine + H2O + NAD(+) -> H(+) + NADH + urate  (cytoplasm)
   Genes: XDHA_ECOLI and XDHB_ECOLI and XDHC_ECOLI

5. RA22B3905, EC 3.1.3.5
   GMP + H2O -> guanosine + phosphate  (cytoplasm)
   Genes: SURE_ECOLI

Subsystem: metacyc:guanosine nucleotides degradation III